Glucosinolate biosynthesis in Staphylococcus aureus subsp. aureus N315
Subsystem of 158879.11 (emmamglass/PATHGENN), a genome-scale metabolic model of Staphylococcus aureus subsp. aureus N315. It holds 6 reactions and 1 gene.
The model file names no subsystems; reactions are grouped by the subsystem or pathway that their identifiers have in BiGG, VMH, KEGG or MetaCyc, so a group may be only a fragment of its pathway.
The model names genes by KEGG entries, such as sau:SA1864. These are probably homologs, not this organism's own genes.

1. 2-(2'-methylthio)ethylmalate hydroxymutase (rxn13975_c), EC 5.4.4.-
   2-(2'-Methylthio)ethylmalate ⇌ 3-(2'-Methylthio)ethylmalate  (cytosol)
   Genes: sau:SA1864

2. 2-(3'-methylthio)heptylmalate hydroxymutase (rxn14156_c), EC 5.4.4.-
   2-(7'-Methylthio)heptylmalate ⇌ 3-(7'-Methylthio)heptylmalate  (cytosol)
   Genes: sau:SA1864

3. 2-(3'-methylthio)butylmalate hydroxymutase (rxn14059_c), EC 5.4.4.-
   2-(4'-Methylthio)butylmalate ⇌ 3-(4'-Methylthio)butylmalate  (cytosol)
   Genes: sau:SA1864

4. 2-(3'-methylthio)pentylmalate hydroxymutase (rxn14278_c), EC 5.4.4.-
   2-(5'-Methylthio)pentylmalate ⇌ 3-(5'-Methylthio)pentylmalate  (cytosol)
   Genes: sau:SA1864

5. 2-(3'-methylthio)hexylmalate hydroxymutase (rxn13995_c), EC 5.4.4.-
   2-(6'-Methylthio)hexylmalate ⇌ 3-(6'-Methylthio)hexylmalate  (cytosol)
   Genes: sau:SA1864

6. 2-(3'-methylthio)propylmalate hydroxymutase (rxn14248_c), EC 5.4.4.-
   2-(3'-Methylthio)propylmalate ⇌ 3-(3'-Methylthio)propylmalate  (cytosol)
   Genes: sau:SA1864